One subsystem of AGORA2 Streptococcus sobrinus TCI 13, a genome-scale metabolic model of Streptococcus sobrinus TCI 13, version 2.01: 11 reactions and 4 genes.

reaction | equation | compartment | EC | gene rule | PMID
aconitase (half-reaction A, Citrate hydro-lyase) | Citrate <-> cis-Aconitate + Water | cytosol | 4.2.1.3 | unknown gene and IYW_RS0104665 | -
aconitase (half-reaction B, Isocitrate hydro-lyase) | cis-Aconitate + Water <-> Isocitrate | cytosol | 4.2.1.3 | unknown gene and IYW_RS0104665 | -
isocitrate dehydrogenase NAD | Isocitrate + Nicotinamide adenine dinucleotide <-> 2-Oxoglutarate + Carbon dioxide + Nicotinamide adenine dinucleotide - reduced | cytosol | 1.1.1.41 | - | -
isocitrate dehydrogenase (NADP) | Isocitrate + Nicotinamide adenine dinucleotide phosphate <-> 2-Oxoglutarate + Carbon dioxide + Nicotinamide adenine dinucleotide phosphate - reduced | cytosol | 1.1.1.42 | - | -
malic enzyme (NAD) | L-malate + Nicotinamide adenine dinucleotide -> Carbon dioxide + Nicotinamide adenine dinucleotide - reduced + Pyruvate | cytosol | 1.1.1.38 | IYW_RS0101185 | -
Oxaloacetate synthase, reversible | Citrate + Coenzyme A + proton <-> Acetyl-CoA + Water + Oxaloacetate | cytosol | 2.3.3.1, 2.3.3.3, 4.1.3.7 | IYW_RS0104660 | -
fumarate reductase | Fumarate + Menaquinol 8 -> Menaquinone 8 + Succinate | cytosol | 1.3.99.1 | unknown genes and IYW_RS0104985 and unknown genes | -
succinate dehydrogenase | Flavin adenine dinucleotide oxidized + Succinate <-> Flavin adenine dinucleotide reduced + Fumarate | cytosol | 1.3.5.2 | IYW_RS0104985 | -
fumarate reductase | 2-Demethylmenaquinol 8 + Fumarate -> 2-Demethylmenaquinone 8 + Succinate | cytosol | 1.3.99.1 | unknown genes and IYW_RS0104985 and unknown gene | -
succinate dehydrogenase (irreversible) | Ubiquinone-8 + Succinate -> Fumarate + Ubiquinol-8 | cytosol | 1.3.5.2 | unknown gene and IYW_RS0104985 and unknown genes | -
fumarate reductase | Fumarate + Ubiquinol-8 -> Ubiquinone-8 + Succinate | cytosol | 1.3.99.1 | - | -

Subsystem: Citric acid cycle